One subsystem of AGORA 1.03 Bifidobacterium animalis lactis CNCM I-2494, a genome-scale metabolic model of Bifidobacterium animalis lactis CNCM I-2494: 4 reactions and 1 gene.

- glycochenodeoxycholate + Water => chenodeoxycholate + Glycine + proton in the extracellular space. Glycochenodeoxycholate hydrolysis by bile salt hydrolase (EC 3.5.1.24), encoded by 1042403.4.peg.854.
- glycocholate + Water => Cholate + Glycine + proton in the extracellular space. Glycocholate hydrolysis by bile salt hydrolase (EC 3.5.1.24), encoded by 1042403.4.peg.854.
- Water + taurochenodeoxycholate => chenodeoxycholate + proton + Taurine in the extracellular space. Taurochenodeoxycholate hydrolysis by bile salt hydrolase (EC 3.5.1.24, EC 3.5.1.74), encoded by 1042403.4.peg.854.
- Water + taurocholate => Cholate + proton + Taurine in the extracellular space. Taurocholate hydrolysis by bile salt hydrolase (EC 3.5.1.24), encoded by 1042403.4.peg.854.

Subsystem: Bile acid metabolism